Pathway: Benzoate degradation - Nitrosomonas sp. Is79A3
KEGG pathway nii00362
Organism: Nitrosomonas sp. Is79A3 (Prokaryotes > Bacteria > Betaproteobacteria > Nitrosomonas)
Projected from a reference pathway through KEGG orthologs, so not all of it need apply to this organism.
Only part of this genome's gene assignments is listed here.
Class: Metabolism > Xenobiotics biodegradation and metabolism

Reactions
* 2-Hydroxymuconate <=> gamma-Oxalocrotonate (R03966, EC 5.3.2.6). Catalysed by 4-oxalocrotonate tautomerase: Nit79A3_2153.
* 3-Oxoadipyl-CoA => Succinyl-CoA + Acetyl-CoA. Succinyl-CoA + Acetyl-CoA <=> CoA + 3-Oxoadipyl-CoA (R00829, EC 2.3.1.16). Catalysed by acetyl-CoA acyltransferase: Nit79A3_2980.
* 3,4-Dihydroxybenzoate => 3-Carboxy-cis,cis-muconate. 3,4-Dihydroxybenzoate + Oxygen <=> 3-Carboxy-cis,cis-muconate (R01631, EC 1.13.11.3). Catalysed by protocatechuate 3,4-dioxygenase, beta subunit: Nit79A3_3339.
* 3-Hydroxypimeloyl-CoA => 3-Oxopimeloyl-CoA. 3-Hydroxypimeloyl-CoA + NAD+ <=> 3-Oxopimeloyl-CoA + NADH + H+ (R05305, EC 1.1.1.35). Catalysed by 3-hydroxyacyl-CoA dehydrogenase: Nit79A3_2981.
* 3-Oxopimeloyl-CoA => Glutaryl-CoA. 3-Oxopimeloyl-CoA + CoA <=> Glutaryl-CoA + Acetyl-CoA (R05586, EC 2.3.1.16). Catalysed by acetyl-CoA acyltransferase: Nit79A3_2980.
* Acetoacetyl-CoA => Acetyl-CoA. 2 Acetyl-CoA <=> CoA + Acetoacetyl-CoA (R00238, EC 2.3.1.16, 2.3.1.9). Catalysed by acetyl-CoA C-acetyltransferase: Nit79A3_0365; acetyl-CoA acyltransferase: Nit79A3_2980.
